One subsystem of Phycisphaera-mikurensis (paromita98/RECONSTRUCTION-OF-GENOME-SCALE-METABOLIC-MODEL), a genome-scale metabolic model of Phycisphaera mikurensis: 47 reactions.

- ATP + CoA + Butyrate => H+ + AMP + PPi + Butyryl-CoA in the cytosol. Butanoate:CoA ligase (AMP-forming) (EC 6.2.1.3), no gene assigned. KEGG R01176; MetaNetX MNXR106852.
- ATP + CoA + fa1 => AMP + PPi + fa1coa in the cytosol. FACOAL140(ISO) (EC 6.2.1.3), no gene assigned.
- ATP + CoA + fa4 => AMP + PPi + fa4coa in the cytosol. FACOAL150(anteiso) (EC 6.2.1.3), no gene assigned.
- ATP + CoA + fa3 => AMP + PPi + fa3coa in the cytosol. FACOAL150(ISO) (EC 6.2.1.3), no gene assigned.
- ATP + CoA + fa6 => AMP + PPi + fa6coa in the cytosol. FACOAL160(ISO) (EC 6.2.1.3), no gene assigned.
- ATP + CoA + fa12 => AMP + PPi + fa12coa in the cytosol. FACOAL170(anteiso) (EC 6.2.1.3), no gene assigned.
- ATP + CoA + fa11 => AMP + PPi + fa11coa in the cytosol. FACOAL170(ISO) (EC 6.2.1.3), no gene assigned.
- ATP [cytosol] + CoA [cytosol] + H+ [extracellular space] + Decanoate [extracellular space] => 2 H+ [cytosol] + AMP [cytosol] + PPi [cytosol] + Decanoyl-CoA [cytosol]. fatty-acid-CoA ligase (decanoate transport via vectoral Co-A coupling) (EC 6.2.1.3), no gene assigned.
- H2O + Decanoyl-CoA => H+ + CoA + Decanoate in the cytosol. decanoyl-CoA hydrolase (EC 3.1.2.2), no gene assigned. MetaNetX MNXR122908.
- ATP + CoA + Decanoate => H+ + AMP + PPi + Decanoyl-CoA in the cytosol. fatty-acid--CoA ligase (decanoate), peroxisomal (EC 6.2.1.3), no gene assigned. MetaNetX MNXR118203.
- ATP [cytosol] + CoA [cytosol] + H+ [extracellular space] + ddca [extracellular space] => 2 H+ [cytosol] + AMP [cytosol] + PPi [cytosol] + Lauroyl-CoA [cytosol]. fatty-acid-CoA ligase (dodecanoate transport via vectoral Co-A coupling) (EC 6.2.1.3), no gene assigned.
- H2O + Lauroyl-CoA => H+ + CoA + ddca in the cytosol. lauroyl-CoA hydrolase (EC 3.1.2.2), no gene assigned. MetaNetX MNXR122907.
- ATP + CoA + ddca => H+ + AMP + PPi + Lauroyl-CoA in the cytosol. acyl-coenzyme A ligase (EC 6.2.1.3), no gene assigned. MetaNetX MNXR120051.
- ATP [cytosol] + CoA [cytosol] + H+ [extracellular space] + Myristic acid [extracellular space] => 2 H+ [cytosol] + AMP [cytosol] + PPi [cytosol] + Myristoyl-CoA [cytosol]. fatty-acid-CoA ligase (tetradecanoate transport via vectoral Co-A coupling) (EC 6.2.1.3), no gene assigned.
- H2O + Myristoyl-CoA => H+ + CoA + Myristic acid in the cytosol. myristoyl-CoA hydrolase (EC 3.1.2.2), no gene assigned. MetaNetX MNXR122906.
- ATP + CoA + Myristic acid => H+ + AMP + PPi + Myristoyl-CoA in the cytosol. acyl-coenzyme A ligase (EC 6.2.1.3), no gene assigned.
- ATP [cytosol] + CoA [cytosol] + H+ [extracellular space] + tetradecenoate [extracellular space] => H+ [cytosol] + AMP [cytosol] + PPi [cytosol] + Tetradecenoyl-CoA [cytosol]. fatty-acid-CoA ligase (tetradecenoate transport via vectoral Co-A coupling) (EC 6.2.1.3), no gene assigned.
- ATP [cytosol] + CoA [cytosol] + H+ [extracellular space] + Palmitate [extracellular space] => 2 H+ [cytosol] + AMP [cytosol] + PPi [cytosol] + Palmitoyl-CoA [cytosol]. fatty-acid-CoA ligase (hexadecanoate transport via vectoral Co-A coupling) (EC 6.2.1.3), no gene assigned.
- H2O + Palmitoyl-CoA => H+ + CoA + Palmitate in the cytosol. Palmitoyl-CoA hydrolase (EC 3.1.2.2), no gene assigned. KEGG R01274; MetaNetX MNXR99131.
- ATP + CoA + Palmitate => H+ + AMP + PPi + Palmitoyl-CoA in the cytosol. Palmitate:CoA ligase (AMP-forming) (EC 6.2.1.3), no gene assigned. KEGG R01280; MetaNetX MNXR99153.
- ATP [cytosol] + CoA [cytosol] + H+ [extracellular space] + hexadecenoate [extracellular space] => H+ [cytosol] + AMP [cytosol] + PPi [cytosol] + Hexadecenoyl-CoA [cytosol]. fatty-acid-CoA ligase (hexadecenoate transport via vectoral Co-A coupling) (EC 6.2.1.3), no gene assigned.
- ATP [cytosol] + CoA [cytosol] + H+ [extracellular space] + ocdca [extracellular space] => 2 H+ [cytosol] + AMP [cytosol] + PPi [cytosol] + strcoa [cytosol]. fatty-acid-CoA ligase (octadecanoate transport via vectoral Co-A coupling) (EC 6.2.1.3), no gene assigned.
- H2O + strcoa => H+ + CoA + ocdca in the cytosol. Stearoyl-CoA hydrolase (EC 3.1.2.2), no gene assigned. KEGG R08174; MetaNetX MNXR99133.
- ATP + CoA + ocdca => H+ + AMP + PPi + strcoa in the cytosol. acyl-coenzyme A ligase (EC 6.2.1.3), no gene assigned. MetaNetX MNXR99164.
- ATP [cytosol] + CoA [cytosol] + H+ [extracellular space] + octadecenoate [extracellular space] => H+ [cytosol] + AMP [cytosol] + PPi [cytosol] + Octadecenoyl-CoA [cytosol]. fatty-acid-CoA ligase (octadecenoate transport via vectoral Co-A coupling) (EC 6.2.1.3), no gene assigned.
- ATP [cytosol] + CoA [cytosol] + H+ [extracellular space] + Hexanoate [extracellular space] => 2 H+ [cytosol] + AMP [cytosol] + PPi [cytosol] + Hexanoyl-CoA [cytosol]. fatty-acid-CoA ligase (hexanoate transport via vectoral Co-A coupling) (EC 6.2.1.3), no gene assigned.
- ATP [cytosol] + CoA [cytosol] + H+ [extracellular space] + octanoate [extracellular space] => 2 H+ [cytosol] + AMP [cytosol] + PPi [cytosol] + Octanoyl-CoA [cytosol]. fatty-acid-CoA ligase (octanoate transport via vectoral Co-A coupling) (EC 6.2.1.3), no gene assigned.
- ATP + CoA + octanoate => H+ + AMP + PPi + Octanoyl-CoA in the cytosol. octanoyl-CoA ligase (EC 6.2.1.3), no gene assigned. MetaNetX MNXR99205.
- ATP + CoA + octadecynoate => AMP + PPi + Octadecynoyl-CoA in the cytosol. fatty-acid--CoA ligase (octadecynoate) (EC 6.2.1.3), no gene assigned.
- ATP + CoA + Fatty acid (Iso-C16:1) <=> H+ + AMP + PPi + Iso-C16:1 CoA in the cytosol. fatty-acid--CoA ligase (Iso-C16:1) (EC 6.2.1.3), no gene assigned.
- ATP + CoA + Fatty acid (Anteiso-C17:1) <=> H+ + AMP + PPi + Anteiso-C17:1 CoA in the cytosol. fatty-acid--CoA ligase (anteiso-C17:1) (EC 6.2.1.3), no gene assigned.
- ATP + CoA + Fatty acid (Iso-C17:1) <=> H+ + AMP + PPi + Iso-C17:1 CoA in the cytosol. fatty-acid--CoA ligase (Iso-C17:1) (EC 6.2.1.3), no gene assigned.
- ATP + CoA + fa1 => AMP + PPi + Iso-C14:0 CoA in the cytosol. fatty-acid--CoA ligase (Iso-C14:0) (EC 6.2.1.3), no gene assigned.
- ATP + CoA + fa4 => AMP + PPi + Anteiso-C15:0 CoA in the cytosol. fatty-acid--CoA ligase (anteiso-C15:0) (EC 6.2.1.3), no gene assigned.
- ATP + CoA + fa3 => AMP + PPi + Iso-C15:0 CoA in the cytosol. fatty-acid--CoA ligase (Iso-C15:0) (EC 6.2.1.3), no gene assigned.
- ATP + CoA + fa6 => AMP + PPi + Iso-C16:0 CoA in the cytosol. fatty-acid--CoA ligase (Iso-C16:0) (EC 6.2.1.3), no gene assigned.
- ATP + CoA + fa11 => AMP + PPi + Iso-C17:0 CoA in the cytosol. fatty-acid--CoA ligase (Iso-C17:0) (EC 6.2.1.3), no gene assigned.
- H2O + Icosanoyl-CoA => 2 H+ + CoA + Arachidic acid in the cytosol. Icosanoyl-CoA hydrolase (EC 3.1.2.2), no gene assigned. KEGG R08175; MetaNetX MNXR111749.
- H2O + Oleoyl-CoA => H+ + CoA + Oleate in the cytosol. Oleoyl-CoA hydrolase (EC 3.1.2.2), no gene assigned. KEGG R08176; MetaNetX MNXR111750.
- ATP + CoA + Oleate => H+ + AMP + PPi + cis-octadec-9-enoyl-coa in the cytosol. acyl coa transferase (c18:1(c9)) (EC 6.2.1.3), no gene assigned. MetaNetX MNXR122919.
- H2O + Linoleoyl-CoA => 2 H+ + CoA + Linoleate in the cytosol. Linoleoyl-CoA hydrolase (EC 3.1.2.2), no gene assigned. KEGG R08177; MetaNetX MNXR99136.
- H2O + alpha-Linolenoyl-CoA => 2 H+ + CoA + Linolenate in the cytosol. rxn11713 (EC 3.1.2.2), no gene assigned. KEGG R08178; MetaNetX MNXR99138.
- H2O + (5Z,8Z,11Z,14Z,17Z)-Icosapentaenoyl-CoA => 2 H+ + CoA + Eicosapentaenoic acid in the cytosol. rxn11714 (EC 3.1.2.2), no gene assigned. KEGG R08179; MetaNetX MNXR111751.
- H2O + (4Z,7Z,10Z,13Z,16Z,19Z)-Docosahexaenoyl-CoA => 2 H+ + CoA + Docosahexaenoic acid in the cytosol. rxn11715 (EC 3.1.2.2), no gene assigned. KEGG R08180; MetaNetX MNXR111752.
- H2O + gamma-Linolenoyl-CoA => 2 H+ + CoA + Gamolenic acid in the cytosol. rxn11716 (EC 3.1.2.2), no gene assigned. KEGG R08181; MetaNetX MNXR111753.
- H2O + 8,11,14-Icosatrienoyl-CoA => 2 H+ + CoA + 8,11,14-Icosatrienoate in the cytosol. rxn11717 (EC 3.1.2.2), no gene assigned. KEGG R08182; MetaNetX MNXR111754.
- H2O + Arachidonyl-CoA => 2 H+ + CoA + Arachidonate in the cytosol. rxn11718 (EC 3.1.2.2), no gene assigned. KEGG R08183; MetaNetX MNXR111755.

Subsystem: sporopollenin precursors biosynthesis